Pathway: Metabolic pathways - Folsomia candida (part 5 of 10)
KEGG pathway fcd01100
Organism: Folsomia candida (Eukaryotes > Animals > other Arthropods > Springtails)
Projected from a reference pathway through KEGG orthologs, so not all of it need apply to this organism.

Juvenile hormone biosynthesis, insects, farnesyl-PP => juvenile hormone III (module M01047, partly present)
Step 6: From the product of step 3: Farnesoic acid <=> Juvenile hormone III acid. Farnesoic acid + [Reduced NADPH---hemoprotein reductase] + Oxygen <=> Juvenile hormone III acid + [Oxidized NADPH---hemoprotein reductase] + H2O (R10925, EC 1.14.14.128). Catalysed by methyl farnesoate epoxidase / farnesoate epoxidase: 110843631, 110853333.
Step 7: Juvenile hormone III acid <=> Juvenile hormone III. Juvenile hormone III acid + S-Adenosyl-L-methionine <=> Juvenile hormone III + S-Adenosyl-L-homocysteine (R08151, EC 2.1.1.325). Catalysed by juvenile hormone-III synthase: jhamt, 110855402, 110855472, 110855473, 110859094, 110860133, 110860510, 110861942, 110863480.

Catecholamine biosynthesis, tyrosine => dopamine => noradrenaline => adrenaline (module M00042, partly present)
Step 1: L-Tyrosine <=> 3,4-Dihydroxy-L-phenylalanine. L-Tyrosine + Oxygen <=> 3,4-Dihydroxy-L-phenylalanine + H2O (R00731, EC 1.14.18.1). Catalysed by tyrosinase: 110850352. Alternatively: Tetrahydrobiopterin + L-Tyrosine + Oxygen <=> 3,4-Dihydroxy-L-phenylalanine + Dihydrobiopterin + H2O (R01815, EC 1.14.16.2). Catalysed by tyrosine 3-monooxygenase: ple (110862051).
Step 2: 3,4-Dihydroxy-L-phenylalanine <=> Dopamine. 3,4-Dihydroxy-L-phenylalanine <=> Dopamine + CO2 (R02080, EC 4.1.1.28). Catalysed by aromatic-L-amino-acid/L-tryptophan decarboxylase: 110847999, 110857513.
Step 3: Dopamine <=> L-Noradrenaline. Dopamine + 2 Ascorbate + Oxygen <=> L-Noradrenaline + 2 Monodehydroascorbate + H2O (R02535, EC 1.14.17.1). Catalysed by dopamine beta-monooxygenase: 110851639.
Step 4: L-Noradrenaline <=> L-Adrenaline. Reaction R02533. No gene is listed for this step.

Lipoic acid biosynthesis, plants and bacteria, octanoyl-ACP => dihydrolipoyl-E2/H (module M00881, partly present)
Step 1: Octanoyl-[acp] <=> [Lipoyl-carrier protein E2]-N6-octanoyl-L-lysine. Octanoyl-[acp] + Lipoyl-carrier protein E2 <=> [Lipoyl-carrier protein E2]-N6-octanoyl-L-lysine + Acyl-carrier protein (R12427, EC 2.3.1.181). Catalysed by lipoyltransferase 1: Lipt1.
Step 2: [Lipoyl-carrier protein E2]-N6-octanoyl-L-lysine <=> Enzyme N6-(dihydrolipoyl)lysine. [Lipoyl-carrier protein E2]-N6-octanoyl-L-lysine + [Fe-S] cluster scaffold protein carrying a [4Fe-4S]2+ cluster + 2 S-Adenosyl-L-methionine + 2 Reduced [2Fe-2S] ferredoxin + 8 H+ <=> Enzyme N6-(dihydrolipoyl)lysine + [Fe-S] cluster scaffold protein + 2 Hydrogen sulfide + 4 Fe2+ + 2 L-Methionine + 2 5'-Deoxyadenosine + 2 Oxidized [2Fe-2S] ferredoxin (R12423, EC 2.8.1.8). Catalysed by lipoyl synthase: Las.
Step 3: From the substrate of step 1: Octanoyl-[acp] <=> [Glycine cleavage system H]-N6-octanoyl-L-lysine. Reaction R12428 (Lipt2), as in step 1 of module M00883.
Step 4: [Glycine cleavage system H]-N6-octanoyl-L-lysine <=> Dihydrolipoylprotein. Reaction R12424 (Las), as in step 2 of module M00883.

Inositol phosphate metabolism, Ins(1,3,4,5)P4 => Ins(1,3,4)P3 => myo-inositol (module M00131, partly present)
Step 1: 1D-myo-Inositol 1,3,4,5-tetrakisphosphate <=> 1D-myo-Inositol 1,3,4-trisphosphate. 1D-myo-Inositol 1,3,4,5-tetrakisphosphate + H2O <=> 1D-myo-Inositol 1,3,4-trisphosphate + Orthophosphate (R03430, EC 3.1.3.56). Catalysed by inositol polyphosphate 5-phosphatase INPP5A: 5PtaseI (110862736); inositol polyphosphate 5-phosphatase INPP5J/K: 110845474.
Step 2: 1D-myo-Inositol 1,3,4-trisphosphate <=> D-myo-Inositol 3,4-bisphosphate. 1D-myo-Inositol 1,3,4-trisphosphate + H2O <=> D-myo-Inositol 3,4-bisphosphate + Orthophosphate (R03427, EC 3.1.3.57). Catalysed by inositol polyphosphate 1-phosphatase: Ipp (110861442).
Step 3: D-myo-Inositol 3,4-bisphosphate <=> 1D-myo-Inositol 3-phosphate. Reaction R04372. No gene is listed for this step.
Step 4: 1D-myo-Inositol 3-phosphate <=> myo-Inositol. 1D-myo-Inositol 3-phosphate + H2O <=> myo-Inositol + Orthophosphate (R01187, EC 3.1.3.25). Catalysed by myo-inositol-1(or 4)-monophosphatase: 110853622.

Keratan sulfate degradation (module M00079, partly present)
Step 1: Keratan sulfate <=> (Gal)2 (GlcNAc)2 (S)3. Reaction R07805. No gene is listed for this step.
Step 2: (Gal)2 (GlcNAc)2 (S)3 <=> (Gal)2 (GlcNAc)2 (S)2. Reaction R07806. No gene is listed for this step.
Step 3: (Gal)2 (GlcNAc)2 (S)2 <=> (Gal)1 (GlcNAc)2 (S)2. G01977 + H2O <=> G13073 + D-Galactose (R07807, EC 3.2.1.23). Catalysed by beta-galactosidase: 110859761.
Step 4: (Gal)1 (GlcNAc)2 (S)2 <=> (Gal)1 (GlcNAc)2 (S)1. Reaction R07808. No gene is listed for this step.
Step 5: (Gal)1 (GlcNAc)2 (S)1 <=> (Gal)1 (GlcNAc)1 (S)1. G13074 + H2O <=> G01391 + N-Acetyl-D-glucosamine (R07809, EC 3.2.1.52). Catalysed by hexosaminidase: 110845680, 110845814, 110846406, 110846442, 110847372, 110848300, 110849162, 110851326, 110854290, 110858173, 110858257, 110858704, 110858770, 110863594.
Alternative to steps 4-5: (Gal)1 (GlcNAc)2 (S)2 <=> (Gal)1 (GlcNAc)1 (S)1. G13073 + H2O <=> G01391 + N-Acetyl-D-glucosamine 6-sulfate (R07810, EC 3.2.1.52). Catalysed by hexosaminidase: 110845680, 110845814, 110846406, 110846442, 110847372, 110848300, 110849162, 110851326, 110854290, 110858173, 110858257, 110858704, 110858770, 110863594.

Molybdenum cofactor biosynthesis, GTP => molybdenum cofactor (module M00880, partly present)
Step 1: GTP <=> (8S)-3',8-Cyclo-7,8-dihydroguanosine 5'-triphosphate. Reaction R09394. No gene is listed for this step.
Step 2: (8S)-3',8-Cyclo-7,8-dihydroguanosine 5'-triphosphate <=> Precursor Z. Reaction R11372. No gene is listed for this step.
Step 3: Precursor Z <=> Molybdopterin. Precursor Z + 2 Thiocarboxy-[sulfur-carrier protein] <=> Molybdopterin + 2 Sulfur-carrier protein (R09395, EC 2.8.1.12). Catalysed by molybdopterin synthase catalytic subunit: Mocs2B (110843642).
Step 4: Molybdopterin <=> Adenylated molybdopterin. ATP + Molybdopterin <=> Diphosphate + Adenylated molybdopterin (R09726, EC 2.7.7.75). Catalysed by gephyrin: cin (110844670).
Step 5: Adenylated molybdopterin <=> Molybdoenzyme molybdenum cofactor. Adenylated molybdopterin + Molybdate <=> Molybdoenzyme molybdenum cofactor + AMP + H2O (R09735, EC 2.10.1.1). Catalysed by gephyrin: cin.

CMP-Neu5Ac/Neu5Gc biosynthesis, animals, UDP-GlcNAc => CMP-Neu5Ac => CMP-Neu5Gc (module M00955, partly present)
Step 1: UDP-N-acetyl-alpha-D-glucosamine <=> N-Acetyl-D-mannosamine. Reaction R00414. No gene is listed for this step.
Step 2: N-Acetyl-D-mannosamine <=> N-Acetyl-D-mannosamine 6-phosphate. Reaction R02705. No gene is listed for this step.
Step 3: N-Acetyl-D-mannosamine 6-phosphate <=> N-Acetylneuraminate 9-phosphate. N-Acetylneuraminate 9-phosphate + Orthophosphate <=> N-Acetyl-D-mannosamine 6-phosphate + Phosphoenolpyruvate + H2O (R04435, EC 2.5.1.56, 2.5.1.57). Catalysed by sialic acid synthase: NANS (110842189).
Step 4: N-Acetylneuraminate 9-phosphate <=> N-Acetylneuraminate. N-Acetylneuraminate 9-phosphate + H2O <=> N-Acetylneuraminate + Orthophosphate (R01805, EC 3.1.3.29). Catalysed by N-acylneuraminate-9-phosphatase: 110859166.
Step 5: N-Acetylneuraminate <=> CMP-N-acetylneuraminate. CTP + N-Acetylneuraminate <=> Diphosphate + CMP-N-acetylneuraminate (R01117, EC 2.7.7.43). Catalysed by N-acylneuraminate/3-deoxy-D-glycero-D-galacto-nononate cytidylyltransferase: Csas (110861915).
Step 6: CMP-N-acetylneuraminate <=> CMP-N-glycoloylneuraminate. Reaction R01115. No gene is listed for this step.

Glycosaminoglycan biosynthesis, chondroitin sulfate backbone (module M00058, partly present)
Step 1: (Gal)2 (GlcA)1 (Xyl)1 (Ser)1 <=> (Gal)2 (GalNAc)1 (GlcA)1 (Xyl)1 (Ser)1. Reaction R05929. No gene is listed for this step.
Step 2: (Gal)2 (GalNAc)1 (GlcA)1 (Xyl)1 (Ser)1 <=> (Gal)2 (GalNAc)1 (GlcA)2 (Xyl)1 (Ser)1. UDP-D-glucuronate + G00158 <=> UDP + G00159 (R05931, EC 2.4.1.226). Catalysed by chondroitin polymerizing factor 2: Chpf (110852641); chondroitin sulfate synthase: 110850630.
Step 3: (Gal)2 (GalNAc)1 (GlcA)2 (Xyl)1 (Ser)1 <=> (Gal)2 (GalNAc)2 (GlcA)2 (Xyl)1 (Ser)1. UDP-N-acetyl-D-galactosamine + G00159 <=> UDP + G00160 (R05932, EC 2.4.1.175). Catalysed by chondroitin sulfate synthase: 110850630.

Melatonin biosynthesis, animals, tryptophan => serotonin => melatonin (module M00037, partly present)
Step 1: L-Tryptophan <=> 5-Hydroxy-L-tryptophan. Tetrahydrobiopterin + L-Tryptophan + Oxygen <=> 5-Hydroxy-L-tryptophan + Dihydrobiopterin + H2O (R01814, EC 1.14.16.4). Catalysed by tryptophan 5-monooxygenase: Trhn (110856969).
Step 2: 5-Hydroxy-L-tryptophan <=> Serotonin. 5-Hydroxy-L-tryptophan <=> Serotonin + CO2 (R02701, EC 4.1.1.28). Catalysed by aromatic-L-amino-acid/L-tryptophan decarboxylase: 110847999, 110857513.
Step 3: Serotonin <=> N-Acetylserotonin. Reaction R02911. No gene is listed for this step.
Step 4: N-Acetylserotonin <=> Melatonin. Reaction R03130. No gene is listed for this step.

Glutathione biosynthesis, glutamate => glutathione (module M00118, partly present)
Step 1: L-Glutamate <=> gamma-L-Glutamyl-L-cysteine. ATP + L-Glutamate + L-Cysteine <=> ADP + Orthophosphate + gamma-L-Glutamyl-L-cysteine (R00894, EC 6.3.2.2). Catalysed by glutamate---cysteine ligase catalytic subunit: Gclc (110847160).
Step 2: gamma-L-Glutamyl-L-cysteine <=> Glutathione. ATP + gamma-L-Glutamyl-L-cysteine + Glycine <=> ADP + Orthophosphate + Glutathione (R00497, EC 6.3.2.3). Catalysed by glutathione synthase: 110858245.

Phosphatidylethanolamine (PE) biosynthesis, PA => PS => PE (module M00093, partly present)
Step 1: Phosphatidate <=> CDP-diacylglycerol. CTP + Phosphatidate <=> Diphosphate + CDP-diacylglycerol (R01799, EC 2.7.7.41). Catalysed by phosphatidate cytidylyltransferase: Cds (110856424).
Step 2: CDP-diacylglycerol <=> Phosphatidylserine. Reaction R01800. No gene is listed for this step.
Step 3: Phosphatidylserine <=> Phosphatidylethanolamine. Phosphatidylserine <=> Phosphatidylethanolamine + CO2 (R02055, EC 4.1.1.65). Catalysed by phosphatidylserine decarboxylase: Pisd (110841706).

Molting hormone biosynthesis, insects, 2,22,25-trideoxyecdysone => ecdysone => 20-hydroxyecdysone (module M01013, partly present)
Step 1: 2,22,25-Trideoxyecdysone <=> 2,22-Dideoxyecdysone. Reaction R08133. No gene is listed for this step.
Step 2: 2,22-Dideoxyecdysone <=> 2-Deoxyecdysone. 2,22-Dideoxyecdysone + Oxygen + 2 Reduced adrenal ferredoxin + 2 H+ <=> 2-Deoxyecdysone + 2 Oxidized adrenal ferredoxin + H2O (R08134, EC 1.14.15.44). Catalysed by 3-dehydro-2,22-dideoxyecdysone 22-hydroxylase: 110845968.
Step 3: 2-Deoxyecdysone <=> Ecdysone. Reaction R08135. No gene is listed for this step.
Step 4: Ecdysone <=> 20-Hydroxyecdysone. Ecdysone + Reduced acceptor + Oxygen <=> 20-Hydroxyecdysone + Acceptor + H2O (R02374, EC 1.14.99.22). Catalysed by ecdysone 20-monooxygenase: 110845053.

Further reactions
(25R)-3alpha,7alpha,12alpha-Trihydroxy-5beta-cholestan-26-oyl-CoA <=> (25S)-3alpha,7alpha,12alpha-Trihydroxy-5beta-cholestan-26-oyl-CoA (R08734, EC 5.1.99.4). Catalysed by alpha-methylacyl-CoA racemase: Amacr (110854599).
(25R)-3alpha,7alpha-Dihydroxy-5beta-cholestanoyl-CoA <=> (25S)-3alpha,7alpha-Dihydroxy-5beta-cholestanoyl-CoA (R08739, EC 5.1.99.4). Catalysed by alpha-methylacyl-CoA racemase: Amacr.
Delta7-Avenasterol <=> 5-Dehydroavenasterol. Delta7-Avenasterol + 2 Ferrocytochrome b5 + Oxygen + 2 H+ <=> 5-Dehydroavenasterol + 2 Ferricytochrome b5 + 2 H2O (R07486, EC 1.14.19.20). Catalysed by Delta7-sterol 5-desaturase: 110843818, 110862568.
5-Dehydroavenasterol <=> Isofucosterol (R07487, EC 1.3.1.21). Catalysed by 7-dehydrocholesterol reductase: 110843314, 110847206.
Isofucosterol <=> beta-Sitosterol. Isofucosterol + NADPH + H+ <=> beta-Sitosterol + NADP+ (R07488, EC 1.3.1.-). Catalysed by Delta24-sterol reductase: 110847379, 110848960, 110850479, 110851903, 110854895, 110855958, 110856153, 110857708, 110857900, 110860754, 110861125, 110861204, 110861284.
Episterol <=> 5-Dehydroepisterol. Episterol + 2 Ferrocytochrome b5 + Oxygen + 2 H+ <=> 5-Dehydroepisterol + 2 Ferricytochrome b5 + 2 H2O (R07491, EC 1.14.19.20). Catalysed by Delta7-sterol 5-desaturase: 110843818, 110862568.
5-Dehydroepisterol <=> 24-Methylenecholesterol (R07492, EC 1.3.1.21). Catalysed by 7-dehydrocholesterol reductase: 110843314, 110847206.
24-Methylenecholesterol <=> Campesterol. 24-Methylenecholesterol + NADPH + H+ <=> Campesterol + NADP+ (R07493, EC 1.3.1.-). Catalysed by Delta24-sterol reductase: 110847379, 110848960, 110850479, 110851903, 110854895, 110855958, 110856153, 110857708, 110857900, 110860754, 110861125, 110861204, 110861284.
(3S)-Citramalyl-CoA <=> Acetyl-CoA + Pyruvate (R00237, EC 4.1.3.25). Catalysed by (S)-citramalyl-CoA lyase: 110853540.
trans,trans-Farnesyl diphosphate <=> Presqualene diphosphate. 2 trans,trans-Farnesyl diphosphate <=> Diphosphate + Presqualene diphosphate (R00702, EC 2.5.1.21). Catalysed by farnesyl-diphosphate farnesyltransferase: 110850303, 110850304, 110857438, 110861147.
Presqualene diphosphate <=> Squalene. Presqualene diphosphate + NADPH + H+ <=> Diphosphate + Squalene + NADP+ (R02872, EC 2.5.1.21). Catalysed by farnesyl-diphosphate farnesyltransferase: 110850303, 110850304, 110857438, 110861147.
Zymosterol <=> 5alpha-Cholest-8-en-3beta-ol. Zymosterol + NADPH + H+ <=> 5alpha-Cholest-8-en-3beta-ol + NADP+ (R07498, EC 1.3.1.72). Catalysed by Delta24-sterol reductase: 110847379, 110848960, 110850479, 110851903, 110854895, 110855958, 110856153, 110857708, 110857900, 110860754, 110861125, 110861204, 110861284.
Lathosterol <=> 7-Dehydrocholesterol. Lathosterol + 2 Ferrocytochrome b5 + Oxygen + 2 H+ <=> 7-Dehydrocholesterol + 2 Ferricytochrome b5 + 2 H2O (R07215, EC 1.14.19.20). Catalysed by Delta7-sterol 5-desaturase: 110843818, 110862568.
7-Dehydrocholesterol <=> Cholesterol. Cholesterol + NAD+ <=> 7-Dehydrocholesterol + NADH + H+ (R01451, EC 1.3.1.21). Catalysed by 7-dehydrocholesterol reductase: 110843314, 110847206.
7-Dehydrocholesterol <=> Cholesterol. Cholesterol + NADP+ <=> 7-Dehydrocholesterol + NADPH + H+ (R01456, EC 1.3.1.21). Catalysed by 7-dehydrocholesterol reductase: 110843314, 110847206.
OPC8-CoA <=> trans-2-Enoyl-OPC8-CoA. OPC8-CoA + FAD <=> trans-2-Enoyl-OPC8-CoA + FADH2 (R07888, EC 1.3.3.6). Catalysed by acyl-CoA oxidase: 110847636, 110858451, 110858588.
OPC6-CoA <=> trans-2-Enoyl-OPC6-CoA. OPC6-CoA + FAD <=> trans-2-Enoyl-OPC6-CoA + FADH2 (R07892, EC 1.3.3.6). Catalysed by acyl-CoA oxidase: 110847636, 110858451, 110858588.
OPC4-CoA <=> trans-2-Enoyl-OPC4-CoA. OPC4-CoA + FAD <=> trans-2-Enoyl-OPC4-CoA + FADH2 (R07896, EC 1.3.3.6). Catalysed by acyl-CoA oxidase: 110847636, 110858451, 110858588.
4-Coumarate <=> p-Coumaroyl-CoA. ATP + 4-Coumarate + CoA <=> AMP + Diphosphate + p-Coumaroyl-CoA (R01616, EC 6.2.1.12). Catalysed by 4-coumarate--CoA ligase: 110842169, 110844323, 110845222, 110849591, 110850424, 110858323, 110858324, 110858455, 110858543, 110858582, 110859824, 110860508.
Pyruvate <=> Oxaloacetate. ATP + Pyruvate + HCO3- <=> ADP + Orthophosphate + Oxaloacetate (R00344, EC 6.4.1.1). Catalysed by pyruvate carboxylase: 110843194, 110857694.
Citrate <=> Acetyl-CoA. ATP + Citrate + CoA <=> ADP + Orthophosphate + Acetyl-CoA + Oxaloacetate (R00352, EC 2.3.3.8). Catalysed by ATP citrate (pro-S)-lyase: ATPCL (110847723).
(2S)-Ethylmalonyl-CoA <=> (2R)-Ethylmalonyl-CoA (R09979, EC 5.1.99.1). Catalysed by methylmalonyl-CoA/ethylmalonyl-CoA epimerase: 110848185.
2-Oxoglutarate <=> L-Glutamate. L-Glutamate + NADP+ + H2O <=> 2-Oxoglutarate + Ammonia + NADPH + H+ (R00248, EC 1.4.1.3, 1.4.1.4). Catalysed by glutamate dehydrogenase (NAD(P)+): Gdh (110852895); glutamate dehydrogenase (NADP+): 110844189.
D-Erythrose 4-phosphate + Glycerone phosphate <=> Sedoheptulose 1,7-bisphosphate. Sedoheptulose 1,7-bisphosphate <=> Glycerone phosphate + D-Erythrose 4-phosphate (R01829, EC 4.1.2.13). Catalysed by fructose-bisphosphate aldolase, class I: Ald1.
3-Methyl-2-oxobutanoic acid <=> L-Valine. L-Valine + 2-Oxoglutarate <=> 3-Methyl-2-oxobutanoic acid + L-Glutamate (R01214, EC 2.6.1.42). Catalysed by branched-chain amino acid aminotransferase: Bcat.
(S)-3-Methyl-2-oxopentanoic acid <=> L-Isoleucine. L-Isoleucine + 2-Oxoglutarate <=> (S)-3-Methyl-2-oxopentanoic acid + L-Glutamate (R02199, EC 2.6.1.42). Catalysed by branched-chain amino acid aminotransferase: Bcat.
Dolichyl phosphate D-mannose + [Protein]-L-serine <=> (Man)1 (Ser/Thr)1. Dolichyl phosphate D-mannose + [Protein]-L-serine <=> Dolichyl phosphate + G13027 (R07620, EC 2.4.1.109). Catalysed by dolichyl-phosphate-mannose-protein mannosyltransferase: twisted (110844306), rt (110853793).
(GalNAc)1 (GlcA)1 (GlcNAc)1 (Man)1 (Rib-ol)2 (Xyl)1 (P)3 (Ser/Thr)1 <=> (GalNAc)1 (GlcA)1 (GlcNAc)1 (Man)1 (Rib-ol)2 (Xyl)2 (P)3 (Ser/Thr)1. G13096 + UDP-D-xylose <=> G13097 + UDP (R12297, EC 2.4.2.-). Catalysed by glycosyltransferase-like protein LARGE: 110851331.
(GalNAc)1 (GlcA)1 (GlcNAc)1 (Man)1 (Rib-ol)2 (Xyl)2 (P)3 (Ser/Thr)1 <=> (GalNAc)1 (GlcA)2 (GlcNAc)1 (Man)1 (Rib-ol)2 (Xyl)2 (P)3 (Ser/Thr)1. G13097 + UDP-D-glucuronate <=> G13098 + UDP (R12298, EC 2.4.1.-). Catalysed by glycosyltransferase-like protein LARGE: 110851331.
D-Glycerate <=> 2-Phospho-D-glycerate. D-Glycerate + ATP <=> 2-Phospho-D-glycerate + ADP (R08572, EC 2.7.1.165). Catalysed by glycerate 2-kinase: 110846820.
L-Glutamate <=> L-Glutamyl-tRNA(Glu). tRNA(Glu) + L-Glutamate + ATP <=> L-Glutamyl-tRNA(Glu) + Diphosphate + AMP (R05578, EC 6.1.1.17). Catalysed by glutamyl-tRNA synthetase: GluRS-m (110845151); bifunctional glutamyl/prolyl-tRNA synthetase: GluProRS (110842750).
Malonyl-[acp] methyl ester <=> 3-Ketoglutaryl-[acp] methyl ester. Malonyl-[acp] methyl ester + Malonyl-[acyl-carrier protein] <=> 3-Ketoglutaryl-[acp] methyl ester + CO2 + Acyl-carrier protein (R10115, EC 2.3.1.179). Catalysed by 3-oxoacyl-[acyl-carrier-protein] synthase II: 110846400, 110854788, 110856432.
Glutaryl-[acp] methyl ester <=> 3-Ketopimeloyl-[acp] methyl ester. Glutaryl-[acp] methyl ester + Malonyl-[acyl-carrier protein] <=> 3-Ketopimeloyl-[acp] methyl ester + CO2 + Acyl-carrier protein (R10119, EC 2.3.1.179). Catalysed by 3-oxoacyl-[acyl-carrier-protein] synthase II: 110846400, 110854788, 110856432.
Uridine <=> alpha-D-Ribose 1-phosphate. Uridine + Orthophosphate <=> Uracil + alpha-D-Ribose 1-phosphate (R01876, EC 2.4.2.3). Catalysed by uridine phosphorylase: 110848251.
Riboflavin <=> FMN. ATP + Riboflavin <=> ADP + FMN (R00549, EC 2.7.1.26). Catalysed by riboflavin kinase: Rfk (110858635).
FMN <=> FAD. ATP + FMN <=> Diphosphate + FAD (R00161, EC 2.7.7.2). Catalysed by FAD synthetase: 110848388.
5-Methoxy-2-methyl-3-(all-trans-polyprenyl)benzene-1,4-diol <=> 3-Demethylubiquinol. 5-Methoxy-2-methyl-3-(all-trans-polyprenyl)benzene-1,4-diol + Reduced acceptor + Oxygen <=> 3-Demethylubiquinol + Acceptor + H2O (R12067, EC 1.14.99.60). Catalysed by 3-demethoxyubiquinol 3-hydroxylase: Coq7.
meso-2,6-Diaminoheptanedioate <=> L-Lysine. meso-2,6-Diaminoheptanedioate <=> L-Lysine + CO2 (R00451, EC 4.1.1.20). Catalysed by diaminopimelate decarboxylase: 110849184.
L-Cystathionine <=> L-Homocysteine. L-Cystathionine + H2O <=> L-Homocysteine + Ammonia + Pyruvate (R01286, EC 4.4.1.13). Catalysed by kynurenine---oxoglutarate transaminase / cysteine-S-conjugate beta-lyase / glutamine---phenylpyruvate transaminase: 110851920, 110852399, 110852512.
L-Homocysteine <=> L-Methionine. 5-Methyltetrahydrofolate + L-Homocysteine <=> Tetrahydrofolate + L-Methionine (R00946, EC 2.1.1.13). Catalysed by 5-methyltetrahydrofolate--homocysteine methyltransferase: 110852023.
Cob(II)yrinate a,c diamide <=> Adenosyl cobyrinate a,c diamide. 2 ATP + 2 Cob(II)yrinate a,c diamide + [Reduced NADPH---hemoprotein reductase] <=> 2 Triphosphate + 2 Adenosyl cobyrinate a,c diamide + [Oxidized NADPH---hemoprotein reductase] (R12184, EC 2.5.1.17). Catalysed by cob(I)alamin adenosyltransferase: 110851289.
Heparan sulfate <=> (GlcA)2 (GlcN)1 (GlcNAc)1 (LIdoA)1 (S)4. Heparan sulfate + H2O <=> Heparan sulfate + G13034 (R07811, EC 3.2.1.166). Catalysed by heparanase: 110856956.
(GlcA)2 (GlcN)1 (GlcNAc)1 (S)2 <=> (GlcA)2 (GlcNAc)2 (S)2. Acetyl-CoA + G13037 <=> CoA + G13038 (R07815, EC 2.3.1.78). Catalysed by heparan-alpha-glucosaminide N-acetyltransferase: 110851771, 110852738, 110852791.
(GlcA)2 (GlcNAc)2 (S)2 <=> (GlcA)2 (GlcNAc)1 (S)2. G13038 + H2O <=> G13039 + N-Acetyl-D-glucosamine (R07816, EC 3.2.1.50). Catalysed by alpha-N-acetylglucosaminidase: Naglu (110847324).
(GlcA)2 (GlcNAc)1 (S)1 <=> (GlcA)1 (GlcNAc)1 (S)1. G13040 + H2O <=> G09660 + D-Glucuronate (R07818, EC 3.2.1.31). Catalysed by beta-glucuronidase: 110844517, 110853054, 110863041.
5-Carboxy-2-pentenoyl-CoA <=> (3S)-3-Hydroxyadipyl-CoA. 5-Carboxy-2-pentenoyl-CoA + H2O <=> (3S)-3-Hydroxyadipyl-CoA (R06942, EC 4.2.1.17). Catalysed by enoyl-CoA hydratase: Echs1; enoyl-CoA hydratase / long-chain 3-hydroxyacyl-CoA dehydrogenase: Mtpalpha.
(3S)-3-Hydroxyadipyl-CoA <=> 3-Oxoadipyl-CoA. (3S)-3-Hydroxyadipyl-CoA + NAD+ <=> 3-Oxoadipyl-CoA + NADH + H+ (R06941, EC 1.1.1.35). Catalysed by 3-hydroxyacyl-CoA dehydrogenase: 110846012, 110853638, 110862569.
D-Fructose 6-phosphate <=> D-Mannose 6-phosphate. D-Mannose 6-phosphate <=> D-Fructose 6-phosphate (R00772, EC 5.3.1.8). Catalysed by mannose-6-phosphate isomerase: Mpi (110856170).
delta-(L-2-Aminoadipyl)-L-cysteinyl-D-valine <=> Isopenicillin N. delta-(L-2-Aminoadipyl)-L-cysteinyl-D-valine + Oxygen <=> Isopenicillin N + 2 H2O (R04872, EC 1.21.3.1). Catalysed by isopenicillin-N synthase: 110843583.
Oxaloacetate <=> L-Aspartate. L-Aspartate + 2-Oxoglutarate <=> Oxaloacetate + L-Glutamate (R00355, EC 2.6.1.1). Catalysed by aspartate aminotransferase, cytoplasmic: Got1; aspartate aminotransferase, mitochondrial: Got2.
Pyruvate <=> L-Alanine. L-Alanine + 2-Oxoglutarate <=> Pyruvate + L-Glutamate (R00258, EC 2.6.1.2). Catalysed by alanine transaminase: 110849850, 110852054, 110853713, 110858513.
Pantetheine 4'-phosphate <=> Dephospho-CoA. ATP + Pantetheine 4'-phosphate <=> Diphosphate + Dephospho-CoA (R03035, EC 2.7.7.3). Catalysed by phosphopantetheine adenylyltransferase / dephospho-CoA kinase: Ppat-Dpck (110852486).
7,8-Dihydroneopterin 3'-triphosphate <=> 6-Carboxy-5,6,7,8-tetrahydropterin. 7,8-Dihydroneopterin 3'-triphosphate + H2O <=> 6-Carboxy-5,6,7,8-tetrahydropterin + Acetaldehyde + Triphosphate (R09959, EC 4.1.2.50). Catalysed by 6-pyruvoyltetrahydropterin/6-carboxytetrahydropterin synthase: purple.
Phosphoenolpyruvate + D-Erythrose 4-phosphate <=> 2-Dehydro-3-deoxy-D-arabino-heptonate 7-phosphate. Phosphoenolpyruvate + D-Erythrose 4-phosphate + H2O <=> 2-Dehydro-3-deoxy-D-arabino-heptonate 7-phosphate + Orthophosphate (R01826, EC 2.5.1.54). Catalysed by 3-deoxy-7-phosphoheptulonate synthase: 110862895.
Acetate <=> Acetyl-CoA. ATP + Acetate + CoA <=> AMP + Diphosphate + Acetyl-CoA (R00235, EC 6.2.1.1). Catalysed by acetyl-CoA synthetase: 110844675, AcCoAS (110853519).
2-Oxo-3-hydroxy-4-phosphobutanoate <=> O-Phospho-4-hydroxy-L-threonine. O-Phospho-4-hydroxy-L-threonine + 2-Oxoglutarate <=> 2-Oxo-3-hydroxy-4-phosphobutanoate + L-Glutamate (R05085, EC 2.6.1.52). Catalysed by phosphoserine aminotransferase: 110853849.
Pyridoxine phosphate <=> Pyridoxal phosphate. Pyridoxine phosphate + Oxygen <=> Hydrogen peroxide + Pyridoxal phosphate (R00278, EC 1.4.3.5). Catalysed by pyridoxamine 5'-phosphate oxidase: 110847694, 110848457, 110863452.
Phosphoenolpyruvate <=> 3-Phosphonopyruvate (R00661, EC 5.4.2.9). Catalysed by phosphoenolpyruvate phosphomutase: 110846421.
3-Phosphonopyruvate <=> Phosphonoacetaldehyde. 3-Phosphonopyruvate <=> Phosphonoacetaldehyde + CO2 (R04053, EC 4.1.1.82). Catalysed by phosphonopyruvate decarboxylase: 110847575.
Thiamin monophosphate <=> Thiamine. Thiamin monophosphate + H2O <=> Thiamine + Orthophosphate (R02135, EC 3.1.3.1, 3.1.3.2). Catalysed by alkaline phosphatase: 110844188, 110844507, 110846117, 110856148, 110856219, 110856240, Alp4, 110858919, 110860982, 110861440, 110862403, 110862420; low molecular weight phosphotyrosine protein phosphatase: 110855684, 110861740, 110861745, 110861801.
Thiamine <=> Thiamin diphosphate. ATP + Thiamine <=> AMP + Thiamin diphosphate (R00619, EC 2.7.6.2). Catalysed by thiamine pyrophosphokinase: 110844311, 110853587.
L-Tryptophan <=> Tryptamine. L-Tryptophan <=> Tryptamine + CO2 (R00685, EC 4.1.1.105, 4.1.1.28). Catalysed by aromatic-L-amino-acid/L-tryptophan decarboxylase: 110847999, 110857513.
17alpha-Hydroxypregnenolone <=> 17alpha-Hydroxyprogesterone. 17alpha-Hydroxypregnenolone + NAD+ <=> 17alpha-Hydroxyprogesterone + NADH + H+ (R03327, EC 1.1.1.145, 5.3.3.1). Catalysed by 3beta-hydroxy-Delta5-steroid dehydrogenase / steroid Delta-isomerase: 110862702.
17alpha-Hydroxyprogesterone <=> 5alpha-Pregnan-17alpha-ol-3,20-dione. 5alpha-Pregnan-17alpha-ol-3,20-dione + NADP+ <=> 17alpha-Hydroxyprogesterone + NADPH + H+ (R13215, EC 1.3.1.22). Catalysed by 3-oxo-5-alpha-steroid 4-dehydrogenase 1: 110848858, 110848999, 110849212, 110854015, 110858106.
Pregnenolone <=> Progesterone. Pregnenolone + NAD+ <=> Progesterone + NADH + H+ (R02216, EC 1.1.1.145, 5.3.3.1). Catalysed by 3beta-hydroxy-Delta5-steroid dehydrogenase / steroid Delta-isomerase: 110862702.
Dehydroepiandrosterone <=> Androstenedione. Dehydroepiandrosterone + NAD+ <=> Androstenedione + NADH + H+ (R01837, EC 1.1.1.145, 5.3.3.1). Catalysed by 3beta-hydroxy-Delta5-steroid dehydrogenase / steroid Delta-isomerase: 110862702.
[Protein]-L-serine + UDP-N-acetyl-D-galactosamine <=> Tn antigen. UDP-N-acetyl-D-galactosamine + [Protein]-L-serine <=> UDP + Tn antigen (R05907, EC 2.4.1.41). Catalysed by polypeptide N-acetylgalactosaminyltransferase: Pgant7 (110844767), Pgant2 (110845073), Pgant5 (110848088), 110849340, 110851955, 110851973, 110851974, 110858493, 110859763, 110861866.
Tn antigen <=> Thomsen-Friedenreich antigen. UDP-D-galactose + Tn antigen <=> UDP + Thomsen-Friedenreich antigen (R05908, EC 2.4.1.122). Catalysed by glycoprotein-N-acetylgalactosamine 3-beta-galactosyltransferase: 110844214, 110844649, C1GalTA (110847165), 110849700.
L-Threonine <=> 2-Oxobutanoate. L-Threonine <=> 2-Oxobutanoate + Ammonia (R00996, EC 4.3.1.19). Catalysed by L-serine/L-threonine ammonia-lyase: 110844977, 110853045, 110857575.
L-Cystathionine <=> L-Cysteine. L-Cystathionine + H2O <=> L-Cysteine + Ammonia + 2-Oxobutanoate (R01001, EC 4.4.1.1). Catalysed by cystathionine gamma-lyase: 110845886, 110853951, 110861059, 110862193.
L-Tyrosine <=> Tyramine. L-Tyrosine <=> Tyramine + CO2 (R00736, EC 4.1.1.28). Catalysed by aromatic-L-amino-acid/L-tryptophan decarboxylase: 110847999, 110857513.
Ammonia <=> L-Glutamine. ATP + L-Glutamate + Ammonia <=> ADP + Orthophosphate + L-Glutamine (R00253, EC 6.3.1.2). Catalysed by glutamine synthetase: 110845980, 110859044.
Carbamoyl phosphate <=> L-Citrulline. Carbamoyl phosphate + L-Ornithine <=> Orthophosphate + L-Citrulline (R01398, EC 2.1.3.3). Catalysed by ornithine carbamoyltransferase: 110854421.
(2R)-3-Sulfolactate <=> 3-Sulfopyruvate. (2R)-3-Sulfolactate + NAD+ <=> 3-Sulfopyruvate + NADH + H+ (R07136, EC 1.1.1.37). Catalysed by malate dehydrogenase: Mdh1; malate dehydrogenase: 110843629, 110849775, 110854771, Mdh2.
N-Acetylornithine <=> L-Ornithine. N-Acetylornithine + H2O <=> Acetate + L-Ornithine (R00669, EC 3.5.1.14). Catalysed by aminoacylase: 110845065, 110846477, 110846510, 110849901, 110853823, 110863528.
L-Aspartate <=> beta-Alanine. L-Aspartate <=> beta-Alanine + CO2 (R00489, EC 4.1.1.11, 4.1.1.15). Catalysed by glutamate decarboxylase: 110848148, 110848161; sulfinoalanine decarboxylase / aspartate 1-decarboxylase: black (110843038).
Pantothenate <=> D-4'-Phosphopantothenate. ATP + Pantothenate <=> ADP + D-4'-Phosphopantothenate (R03018, EC 2.7.1.33). Catalysed by type II pantothenate kinase: fbl (110852990).
D-4'-Phosphopantothenate <=> (R)-4'-Phosphopantothenoyl-L-cysteine. ATP + D-4'-Phosphopantothenate + L-Cysteine <=> AMP + Diphosphate + (R)-4'-Phosphopantothenoyl-L-cysteine (R04230, EC 6.3.2.51). Catalysed by phosphopantothenate---cysteine ligase (ATP): Ppcs (110863257).
Dephospho-CoA <=> CoA. ATP + Dephospho-CoA <=> ADP + CoA (R00130, EC 2.7.1.24). Catalysed by phosphopantetheine adenylyltransferase / dephospho-CoA kinase: Ppat-Dpck.
(GalNAc)2 (GlcA)1 (S)2 <=> (GalNAc)2 (GlcA)1 (S)1. G12336 + H2O <=> G13043 + Sulfate (R07823, EC 3.1.6.12). Catalysed by arylsulfatase B: 110845904.
Acetoacetate <=> (R)-3-Hydroxybutanoate. (R)-3-Hydroxybutanoate + NAD+ <=> Acetoacetate + NADH + H+ (R01361, EC 1.1.1.30). Catalysed by 3-hydroxybutyrate dehydrogenase: 110859768.
Sarcosine <=> Glycine. Sarcosine + H2O + Oxygen <=> Glycine + Formaldehyde + Hydrogen peroxide (R00610, EC 1.5.3.1). Catalysed by sarcosine oxidase / L-pipecolate oxidase: 110844493.
L-Serine <=> Pyruvate. L-Serine <=> Pyruvate + Ammonia (R00220, EC 4.3.1.17, 4.3.1.19). Catalysed by L-serine/L-threonine ammonia-lyase: 110844977, 110853045, 110857575.
Spermine <=> 3-Aminopropanal. Spermine + Oxygen + H2O <=> Spermidine + 3-Aminopropanal + Hydrogen peroxide (R09076, EC 1.5.3.16). Catalysed by spermine oxidase: 110854132.
3-Aminopropanal <=> beta-Alanine. 3-Aminopropanal + NAD+ + H2O <=> beta-Alanine + NADH + H+ (R00904, EC 1.2.1.3, 1.2.1.5). Catalysed by aldehyde dehydrogenase (NAD+): Aldh, 110855964, 110862347, 110863339; aldehyde dehydrogenase (NAD(P)+): 110852080, 110852251; aldehyde dehydrogenase family 7 member A1: Aldh7A1.
S-(Hercyn-2-yl)-L-cysteine S-oxide <=> Ergothioneine. S-(Hercyn-2-yl)-L-cysteine S-oxide + Reduced acceptor <=> Ergothioneine + Pyruvate + Ammonia + Acceptor (R11023, EC 4.4.1.36). Catalysed by hercynylcysteine S-oxide lyase: 110858870.
N-Acetyl-alpha-D-galactosamine 1-phosphate <=> UDP-N-acetyl-D-galactosamine. UTP + N-Acetyl-alpha-D-galactosamine 1-phosphate <=> Diphosphate + UDP-N-acetyl-D-galactosamine (R10183, EC 2.7.7.83). Catalysed by UDP-N-acetylglucosamine/UDP-N-acetylgalactosamine diphosphorylase: mmy.
Testosterone <=> Dihydrotestosterone. Dihydrotestosterone + NADP+ <=> Testosterone + NADPH + H+ (R02497, EC 1.3.1.22). Catalysed by 3-oxo-5-alpha-steroid 4-dehydrogenase 1: 110848858, 110848999, 110849212, 110854015, 110858106; 3-oxo-5-alpha-steroid 4-dehydrogenase 3 / polyprenol reductase: 110851178.
N4-Acetylaminobutanal <=> 4-Acetamidobutanoate. N4-Acetylaminobutanal + NAD+ + H2O <=> 4-Acetamidobutanoate + NADH + H+ (R05050, EC 1.2.1.3). Catalysed by aldehyde dehydrogenase (NAD+): Aldh, 110855964, 110862347, 110863339; aldehyde dehydrogenase family 7 member A1: Aldh7A1.
(S)-Malate <=> Pyruvate + CO2. (S)-Malate + NADP+ <=> Pyruvate + CO2 + NADPH + H+ (R00216, EC 1.1.1.40). Catalysed by malate dehydrogenase (oxaloacetate-decarboxylating)(NADP+): 110852945, 110853736.
